Purine and Pyrimidine Biosynthesis in an organism or community that the file does not name
Subsystem of SRR9275549.asm1 (Gibbons-Lab/2021_microbiome_course_data), a genome-scale metabolic model of an organism or community that the file does not name. It holds 28 reactions and 32 genes.
The model file names no subsystems; reactions are grouped by the subsystem or pathway that their identifiers have in BiGG, VMH, KEGG or MetaCyc, so a group may be only a fragment of its pathway.

- L-Aspartate + GTP + IMP → N6-(1,2-Dicarboxyethyl)-AMP + GDP + 2 H+ + Phosphate in the cytosol. Adenylosuccinate synthase (EC 6.3.4.4), encoded by k141_0_7. Rhea 15753, 15754; KEGG R01135; MetaNetX MNXR95495.
- N6-(1,2-Dicarboxyethyl)-AMP ⇌ AMP + Fumarate in the cytosol. Adenylsuccinate lyase (EC 4.3.2.2), encoded by k141_97_9. Rhea 16853, 16854; KEGG R01083; MetaNetX MNXR95493.
- (S)-2-[5-Amino-1-(5-phospho-D-ribosyl)imidazole-4-carboxamido]succinate ⇌ 5-Amino-1-(5-Phospho-D-ribosyl)imidazole-4-carboxamide + Fumarate in the cytosol. Adenylosuccinate lyase (EC 4.3.2.2), encoded by k141_97_9. Rhea 23920, 23921; KEGG R04559; MetaNetX MNXR108966.
- 10-Formyltetrahydrofolate + 5-Amino-1-(5-Phospho-D-ribosyl)imidazole-4-carboxamide ⇌ 5-Formamido-1-(5-phospho-D-ribosyl)imidazole-4-carboxamide + 5,6,7,8-Tetrahydrofolate in the cytosol. Phosphoribosylaminoimidazolecarboxamide formyltransferase (EC 2.1.2.3), encoded by k141_48_176 or k141_97_75. Rhea 22192, 22193; KEGG R04560; MetaNetX MNXR95639.
- H2O + IMP ⇌ 5-Formamido-1-(5-phospho-D-ribosyl)imidazole-4-carboxamide in the cytosol. IMP cyclohydrolase (EC 2.1.2.3, 3.5.4.10), encoded by k141_48_176 or k141_97_75. Rhea 18445, 18446; KEGG R01127; MetaNetX MNXR100783.
- 10-Formyltetrahydrofolate + N1-(5-Phospho-D-ribosyl)glycinamide ⇌ N2-Formyl-N1-(5-phospho-D-ribosyl)glycinamide + H+ + 5,6,7,8-Tetrahydrofolate in the cytosol. Phosphoribosylglycinamide formyltransferase (EC 2.1.2.2), encoded by k141_104_166 or k141_104_211 or k141_155_7 or k141_87_43. Rhea 15053, 15054; KEGG R04325; MetaNetX MNXR99623.
- ATP + N2-Formyl-N1-(5-phospho-D-ribosyl)glycinamide + L-Glutamine + H2O → ADP + 2-(Formamido)-N1-(5-phospho-D-ribosyl)acetamidine + L-Glutamate + 2 H+ + Phosphate in the cytosol. Phosphoribosylformylglycinamidine synthase (EC 6.3.5.3), encoded by k141_114_71. Rhea 17129, 17130; MetaNetX MNXR138721.
- ATP + 2-(Formamido)-N1-(5-phospho-D-ribosyl)acetamidine → ADP + 5-amino-1-(5-phospho-D-ribosyl)imidazole + H+ + Phosphate in the cytosol. Phosphoribosylaminoimidazole synthase (EC 6.3.3.1), encoded by k141_104_211. Rhea 23032, 23033; MetaNetX MNXR138720.
- 5-amino-1-(5-phospho-D-ribosyl)imidazole + ATP + Bicarbonate → 5-phosphoribosyl-5-carboxyaminoimidazole + ADP + H+ + Phosphate in the cytosol. Phosphoribosylaminoimidazole carboxylase (EC 6.3.4.18), encoded by k141_74_15 or k141_87_43. Rhea 19317, 19318; MetaNetX MNXR95644.
- 5-amino-1-(5-phospho-D-ribosyl)imidazole-4-carboxylate ⇌ 5-phosphoribosyl-5-carboxyaminoimidazole in the cytosol. Phosphoribosylaminoimidazole carboxylase (mutase rxn) (EC 5.4.99.18), encoded by k141_74_15. Rhea 13193, 13194; KEGG R07405; MetaNetX MNXR95645.
- (S)-Dihydroorotate + Fumarate → Orotate + Succinate in the cytosol. Fumarate dependent DHORD (EC 1.3.98.1), encoded by k141_155_25 or k141_24_78. Rhea 30059, 30060; KEGG R01867; MetaNetX MNXR97425.
- Orotidine 5'-phosphate + Diphosphate ⇌ Orotate + 5-Phospho-alpha-D-ribose 1-diphosphate in the cytosol. Orotate phosphoribosyltransferase (EC 2.4.2.10), encoded by k141_104_7. Rhea 10380, 10381; KEGG R01870; MetaNetX MNXR102231.
- L-Glutamine + H2O + 5-Phospho-alpha-D-ribose 1-diphosphate → L-Glutamate + Diphosphate + 5-Phospho-beta-D-ribosylamine in the cytosol. Glutamine phosphoribosyldiphosphate amidotransferase (EC 2.4.2.14), encoded by k141_155_163 or k141_89_8. Rhea 14905, 14906; KEGG R01072; MetaNetX MNXR100287.
- ATP + Glycine + 5-Phospho-beta-D-ribosylamine ⇌ ADP + N1-(5-Phospho-D-ribosyl)glycinamide + H+ + Phosphate in the cytosol. Phosphoribosylglycinamide synthase (EC 6.3.4.13), encoded by k141_104_211. KEGG R04144; MetaNetX MNXR103139.
- ATP + Formate + N1-(5-Phospho-D-ribosyl)glycinamide → ADP + N2-Formyl-N1-(5-phospho-D-ribosyl)glycinamide + H+ + Phosphate in the cytosol. GAR transformylase-T (EC 2.1.2.-), encoded by k141_104_166 or k141_87_43. Rhea 24829, 24830; KEGG R06974; MetaNetX MNXR100042.
- L-Aspartate + Carbamoyl phosphate → N-Carbamoyl-L-aspartate + H+ + Phosphate in the cytosol. Aspartate carbamoyltransferase (EC 2.1.3.2), encoded by k141_155_161 or k141_24_109 or (k141_106_45 and k141_24_109). Rhea 20013, 20014; KEGG R01397; MetaNetX MNXR96080.
- (S)-Dihydroorotate + H2O ⇌ N-Carbamoyl-L-aspartate + H+ in the cytosol. Dihydroorotase (EC 3.5.2.3), encoded by k141_106_45 or k141_119_8 or k141_155_161. Rhea 24296, 24297; KEGG R01993; MetaNetX MNXR97428.
- ATP + L-Glutamine + H2O + UTP → ADP + CTP + L-Glutamate + 2 H+ + Phosphate in the cytosol. CTP synthase (glutamine) (EC 6.3.4.2), encoded by k141_129_22. Rhea 26426, 26427; KEGG R00573; MetaNetX MNXR96945.
- (S)-Dihydroorotate + Ubiquinone-8 → Orotate + Ubiquinol-8 in the cytosol. Dihydoorotic acid dehydrogenase (quinone8), encoded by k141_24_79 or (k141_24_78 and k141_24_79). Rhea 28687, 28688; MetaNetX MNXR97418.
- (S)-Dihydroorotate + Menaquinone 8 → Menaquinol 8 + Orotate in the cytosol. Dihydroorotic acid (menaquinone-8), encoded by k141_24_78 and k141_24_79. Rhea 29199, 29200; MetaNetX MNXR97421.
- (S)-Dihydroorotate + O2 → Hydrogen peroxide + Orotate in the cytosol. Dihydoorotic acid dehydrogenase  irreversible (EC 1.3.99.11), encoded by k141_24_78 and k141_24_79. Rhea 15441, 15442; MetaNetX MNXR97426.
- H2O + IMP + Nicotinamide adenine dinucleotide → H+ + Nicotinamide adenine dinucleotide - reduced + Xanthosine 5'-phosphate in the cytosol. IMP dehydrogenase (EC 1.1.1.205), encoded by k141_48_76 or k141_62_17. Rhea 11708, 11709; KEGG R01130; MetaNetX MNXR100830.
- ATP + Ammonium + Xanthosine 5'-phosphate → AMP + GMP + 2 H+ + Diphosphate in the cytosol. GMP synthase (EC 6.3.5.2), encoded by k141_102_46 or k141_102_47. Rhea 18301, 18302; KEGG R01230; MetaNetX MNXR100383.
- DATP + GMP ⇌ DADP + GDP in the cytosol. Guanylate kinase  GMPdATP (EC 2.7.4.8), encoded by k141_97_28. MetaNetX MNXR100145.
- ATP + L-Glutamine + H2O + Xanthosine 5'-phosphate → AMP + L-Glutamate + GMP + 2 H+ + Diphosphate in the cytosol. GMP synthase (EC 6.3.5.2), encoded by k141_102_46 or k141_102_47. Rhea 11680, 11681; KEGG R01231; MetaNetX MNXR100384.
- H+ + Orotidine 5'-phosphate → CO2 + UMP in the cytosol. Orotidine-5'-phosphate decarboxylase (EC 4.1.1.23), encoded by k141_114_87. Rhea 11596, 11597; KEGG R00965; MetaNetX MNXR102190.
- 5-amino-1-(5-phospho-D-ribosyl)imidazole-4-carboxylate + L-Aspartate + ATP → (S)-2-[5-Amino-1-(5-phospho-D-ribosyl)imidazole-4-carboxamido]succinate + ADP + H+ + Phosphate in the cytosol. Phosphoribosylaminoimidazolesuccinocarboxamide synthase (EC 6.3.2.6), encoded by k141_166_81. Rhea 22628, 22629; KEGG R04591; MetaNetX MNXR108987.
- Alpha-D-Ribose 5-phosphate + Uracil ⇌ H2O + Pseudouridine 5 phosphate in the cytosol. YUMP synthetase, encoded by k141_104_287 or k141_166_84 or (k141_97_10 and k141_99_86). MetaNetX MNXR103310.